Biosynthesis of nucleotide sugars - Gimibacter soli
KEGG pathway gso01250
Organism: Gimibacter soli (Prokaryotes > Bacteria > Alphaproteobacteria > Gimibacter)
The steps and any description are KEGG's general ones. This genome's genes are matched to them by orthology.
Class: Pathway map

UDP-MurNAc biosynthesis, Fru-6P => UDP-MurNAc (module M00995, complete in this genome):
1. D-Fructose 6-phosphate => D-Glucosamine 6-phosphate. L-Glutamine + D-Fructose 6-phosphate <=> L-Glutamate + D-Glucosamine 6-phosphate (R00768, EC 2.6.1.16). Catalysed by glutamine---fructose-6-phosphate transaminase (isomerizing): glmS (PH603_05130), PH603_16165.
2. D-Glucosamine 6-phosphate => alpha-D-Glucosamine 1-phosphate. alpha-D-Glucosamine 1-phosphate <=> D-Glucosamine 6-phosphate (R02060, EC 5.4.2.10). Catalysed by phosphoglucosamine mutase: glmM (PH603_14670).
3. alpha-D-Glucosamine 1-phosphate => N-Acetyl-alpha-D-glucosamine 1-phosphate. Acetyl-CoA + alpha-D-Glucosamine 1-phosphate <=> CoA + N-Acetyl-alpha-D-glucosamine 1-phosphate (R05332, EC 2.3.1.157). Catalysed by bifunctional UDP-N-acetylglucosamine pyrophosphorylase / glucosamine-1-phosphate N-acetyltransferase: glmU (PH603_05135).
4. N-Acetyl-alpha-D-glucosamine 1-phosphate => UDP-N-acetyl-alpha-D-glucosamine. UTP + N-Acetyl-alpha-D-glucosamine 1-phosphate <=> Diphosphate + UDP-N-acetyl-alpha-D-glucosamine (R00416, EC 2.7.7.23). Catalysed by bifunctional UDP-N-acetylglucosamine pyrophosphorylase / glucosamine-1-phosphate N-acetyltransferase: glmU.
5. UDP-N-acetyl-alpha-D-glucosamine => UDP-N-acetyl-3-(1-carboxyvinyl)-D-glucosamine. Phosphoenolpyruvate + UDP-N-acetyl-alpha-D-glucosamine <=> UDP-N-acetyl-3-(1-carboxyvinyl)-D-glucosamine + Orthophosphate (R00660, EC 2.5.1.7). Catalysed by UDP-N-acetylglucosamine 1-carboxyvinyltransferase: murA (PH603_03700).
6. UDP-N-acetyl-3-(1-carboxyvinyl)-D-glucosamine => UDP-N-acetylmuramate. UDP-N-acetylmuramate + NAD+ <=> UDP-N-acetyl-3-(1-carboxyvinyl)-D-glucosamine + NADH + H+ (R03191, EC 1.3.1.98). Catalysed by UDP-N-acetylmuramate dehydrogenase: murB (PH603_06735). Alternatively: UDP-N-acetylmuramate + NADP+ <=> UDP-N-acetyl-3-(1-carboxyvinyl)-D-glucosamine + NADPH + H+ (R03192, EC 1.3.1.98). Catalysed by UDP-N-acetylmuramate dehydrogenase: murB.

CMP-KDO biosynthesis, ribulose-5P => CMP-KDO (module M00063, complete in this genome):
1. D-Ribulose 5-phosphate => D-Arabinose 5-phosphate. D-Arabinose 5-phosphate <=> D-Ribulose 5-phosphate (R01530, EC 5.3.1.13). Catalysed by arabinose-5-phosphate isomerase: PH603_04970.
2. D-Arabinose 5-phosphate => 3-Deoxy-D-manno-octulosonate 8-phosphate. 3-Deoxy-D-manno-octulosonate 8-phosphate + Orthophosphate <=> Phosphoenolpyruvate + D-Arabinose 5-phosphate + H2O (R03254, EC 2.5.1.55). Catalysed by 2-dehydro-3-deoxyphosphooctonate aldolase (KDO 8-P synthase): kdsA (PH603_04930).
3. 3-Deoxy-D-manno-octulosonate 8-phosphate => 3-Deoxy-D-manno-octulosonate. 3-Deoxy-D-manno-octulosonate 8-phosphate + H2O <=> 3-Deoxy-D-manno-octulosonate + Orthophosphate (R03350, EC 3.1.3.45). Catalysed by 3-deoxy-D-manno-octulosonate 8-phosphate phosphatase (KDO 8-P phosphatase): PH603_04935.
4. 3-Deoxy-D-manno-octulosonate => CMP-3-deoxy-D-manno-octulosonate. CTP + 3-Deoxy-D-manno-octulosonate <=> Diphosphate + CMP-3-deoxy-D-manno-octulosonate (R03351, EC 2.7.7.38). Catalysed by 3-deoxy-manno-octulosonate cytidylyltransferase (CMP-KDO synthetase): kdsB (PH603_04940).

dTDP-L-Rha biosynthesis, Glc-1P => dTDP-L-Rha (module M00793, complete in this genome):
1. D-Glucose 1-phosphate => dTDP-glucose. dTTP + D-Glucose 1-phosphate <=> Diphosphate + dTDP-glucose (R02328, EC 2.7.7.24). Catalysed by glucose-1-phosphate thymidylyltransferase: rfbA (PH603_05075).
2. dTDP-glucose => dTDP-4-oxo-6-deoxy-D-glucose. dTDP-glucose <=> dTDP-4-oxo-6-deoxy-D-glucose + H2O (R06513, EC 4.2.1.46). Catalysed by dTDP-glucose 4,6-dehydratase: rfbB (PH603_05085).
3. dTDP-4-oxo-6-deoxy-D-glucose <=> dTDP-4-dehydro-beta-L-rhamnose (R06514, EC 5.1.3.13). Catalysed by dTDP-4-dehydrorhamnose 3,5-epimerase: rfbC (PH603_05090).
4. dTDP-4-dehydro-beta-L-rhamnose => dTDP-L-rhamnose. dTDP-L-rhamnose + NADP+ <=> dTDP-4-dehydro-beta-L-rhamnose + NADPH + H+ (R02777, EC 1.1.1.133). Catalysed by dTDP-4-dehydrorhamnose reductase: rfbD (PH603_05080).

GDP-Man biosynthesis, Fru-6P => GDP-Man (module M01000, complete in this genome):
1. D-Fructose 6-phosphate <=> D-Mannose 6-phosphate. D-Mannose 6-phosphate <=> D-Fructose 6-phosphate (R00772, EC 5.3.1.8). Catalysed by mannose-1-phosphate guanylyltransferase / mannose-6-phosphate isomerase: PH603_05100.
2. D-Mannose 6-phosphate <=> D-Mannose 1-phosphate (R01818, EC 5.4.2.8). Catalysed by phosphomannomutase: PH603_07965.
3. D-Mannose 1-phosphate => GDP-mannose. GTP + D-Mannose 1-phosphate <=> Diphosphate + GDP-mannose (R00885, EC 2.7.7.13). Catalysed by mannose-1-phosphate guanylyltransferase / mannose-6-phosphate isomerase: PH603_05100.

UDP-GlcA/GalA biosynthesis, UDP-Glc => UDP-GlcA => UDP-GalA (module M00999, complete in this genome):
1. UDP-glucose => UDP-glucuronate. UDP-glucose + H2O + 2 NAD+ <=> UDP-glucuronate + 2 NADH + 2 H+ (R00286, EC 1.1.1.22). Catalysed by UDPglucose 6-dehydrogenase: PH603_02135, PH603_10955.
2. UDP-glucuronate <=> UDP-D-galacturonate (R01385, EC 5.1.3.6). Catalysed by UDP-glucuronate 4-epimerase: PH603_14500.

UDP-MurNAc biosynthesis, anhMurNAc => UDP-MurNAc (module M00996, partly present):
1. 1,6-Anhydro-N-acetyl-beta-muramate => N-Acetylmuramic acid 6-phosphate. ATP + 1,6-Anhydro-N-acetyl-beta-muramate + H2O <=> ADP + N-Acetylmuramic acid 6-phosphate (R12755, EC 2.7.1.170). Catalysed by anhydro-N-acetylmuramic acid kinase: PH603_09535.
2. N-Acetylmuramic acid 6-phosphate => N-Acetylmuramate. Reaction R11785. No gene is listed for this step.
3. N-Acetylmuramate => N-Acetylmuramic acid alpha-1-phosphate. N-Acetylmuramate + ATP <=> N-Acetylmuramic acid alpha-1-phosphate + ADP (R11024, EC 2.7.1.221). Catalysed by N-acetylmuramate 1-kinase: PH603_06525.
4. N-Acetylmuramic acid alpha-1-phosphate => UDP-N-acetylmuramate. N-Acetylmuramic acid alpha-1-phosphate + UTP <=> UDP-N-acetylmuramate + Diphosphate (R11025, EC 2.7.7.99). Catalysed by N-acetyl-alpha-D-muramate 1-phosphate uridylyltransferase: PH603_00240.

UDP-Glc biosynthesis, Glc => UDP-Glc (module M00549, partly present):
1. alpha-D-Glucose => alpha-D-Glucose 6-phosphate. ATP + alpha-D-Glucose <=> ADP + alpha-D-Glucose 6-phosphate (R01786, EC 2.7.1.2). Catalysed by glucokinase: glk (PH603_00685), glk (PH603_16235).
2. alpha-D-Glucose 6-phosphate => D-Glucose 1-phosphate. Reaction R00959. No gene is listed for this step.
3. D-Glucose 1-phosphate => UDP-glucose. UTP + D-Glucose 1-phosphate <=> Diphosphate + UDP-glucose (R00289, EC 2.7.7.9). Catalysed by UTP--glucose-1-phosphate uridylyltransferase: galU (PH603_05105).

Further reactions:
- UDP-N-acetyl-alpha-D-glucosamine => UDP-2-acetamido-2,6-dideoxy-beta-L-arabino-hexos-4-ulose. UDP-N-acetyl-alpha-D-glucosamine <=> UDP-2-acetamido-2,6-dideoxy-beta-L-arabino-hexos-4-ulose + H2O (R09697, EC 4.2.1.115). Catalysed by UDP-N-acetylglucosamine 4,6-dehydratase: pseB (PH603_10905).
- dTDP-4-oxo-6-deoxy-D-glucose => dTDP-3,4-dioxo-2,6-dideoxy-D-glucose. dTDP-4-oxo-6-deoxy-D-glucose <=> dTDP-3,4-dioxo-2,6-dideoxy-D-glucose + H2O (R05518, EC 4.2.1.159). Catalysed by dTDP-4-dehydro-6-deoxy-alpha-D-glucopyranose 2,3-dehydratase: PH603_08930.
- UDP-glucose <=> UDP-alpha-D-galactose (R00291, EC 5.1.3.2). Catalysed by UDP-glucose 4-epimerase: galE (PH603_05020).
- GDP-mannose <=> GDP-L-galactose (R00889, EC 5.1.3.18). Catalysed by GDP-D-mannose 3', 5'-epimerase: PH603_10945.
- GDP-mannose <=> GDP-L-gulose (R07672, EC 5.1.3.18). Catalysed by GDP-D-mannose 3', 5'-epimerase: PH603_10945.
- alpha-D-Glucose 6-phosphate <=> D-Fructose 6-phosphate (R13199, EC 5.3.1.9). Catalysed by glucose-6-phosphate isomerase: PH603_05110.
- N-Acetyl-D-glucosamine => N-Acetyl-alpha-D-glucosamine 1-phosphate. N-Acetyl-D-glucosamine + ATP <=> N-Acetyl-alpha-D-glucosamine 1-phosphate + ADP (R08968, EC 2.7.1.162, 2.7.1.-). Catalysed by N-acetylmuramate 1-kinase: PH603_06525.
- D-Fructose => D-Fructose 6-phosphate. ATP + D-Fructose <=> ADP + D-Fructose 6-phosphate (R00760, EC 2.7.1.4). Catalysed by fructokinase: PH603_06070, PH603_12910.

Modules complete in this genome:
- CMP-KDO biosynthesis, ribulose-5P => CMP-KDO (M00063)
- dTDP-L-Rha biosynthesis, Glc-1P => dTDP-L-Rha (M00793)
- UDP-GlcNAc biosynthesis, prokaryotes, Fru-6P => UDP-GlcNAc (M00909)
- UDP-MurNAc biosynthesis, Fru-6P => UDP-MurNAc (M00995)
- UDP-GlcA/GalA biosynthesis, UDP-Glc => UDP-GlcA => UDP-GalA (M00999)
- GDP-Man biosynthesis, Fru-6P => GDP-Man (M01000)
